cyclopropane fatty acid (CFA) biosynthesis in an organism or community that the file does not name
Subsystem of L_lactis_NZ9000 (DriesClose/Validation-PaRMMoSaHN), a genome-scale metabolic model of an organism or community that the file does not name. It holds 5 reactions and 1 gene.

- S-Adenosyl-L-methionine + Phospholipid olefinic fatty acid → H+ + S-Adenosyl-homocysteine + Phospholipid cyclopropane fatty acid in the cytosol. S-Adenosyl-L-methionine:unsaturated-phospholipid methyltransferase (cyclizing) (EC 2.1.1.79), encoded by KDHFCO_11185.
- 2 S-Adenosyl-L-methionine + phosphatidylethanolamine dihexadec-9enoyl → 3 H+ + 2 S-Adenosyl-homocysteine + cyclopropane phosphatidylethanolamine dihexadec-9,10-cyclo-anoyl in the cytosol. cyclopropane fatty acid synthase (Phosphatidylethanolamine, n-C16:0) (EC 2.1.1.79), encoded by KDHFCO_11185.
- 2 S-Adenosyl-L-methionine + Phosphatidylglycerol dihexadec-9-enoyl → 2 H+ + 2 S-Adenosyl-homocysteine + cyclopropane phosphatidylglycerol dihexadec-9,10-cyclo-anoyl in the cytosol. cyclopropane fatty acid synthase (Phosphatidylglycerol, n-C16:0) (EC 2.1.1.79), encoded by KDHFCO_11185.
- 2 S-Adenosyl-L-methionine + phosphatidylethanolamine dioctadec-11-enoyl → 3 H+ + 2 S-Adenosyl-homocysteine + cyclopropane phosphatidylethanolamine dioctadec-11,12-cyclo-anoyl in the cytosol. cyclopropane fatty acid synthase (Phosphatidylethanolamine, n-C18:0) (EC 2.1.1.79), encoded by KDHFCO_11185.
- 2 S-Adenosyl-L-methionine + Phosphatidylglycerol dioctadec-11-enoyl → 2 H+ + 2 S-Adenosyl-homocysteine + cyclopropane phosphatidylglycerol dioctadec-11,12-cyclo-anoyl in the cytosol. cyclopropane fatty acid synthase (Phosphatidylglycerol, n-C18:0) (EC 2.1.1.79), encoded by KDHFCO_11185.